Path2Models BMID000000141112: Carbon fixation pathways in prokaryotes
Organism: Pyrobaculum islandicum (strain DSM 4184 / JCM 9189)
33 reactions and 63 genes.
The model assigns no subsystems; reactions are grouped by the KEGG pathway of their KEGG reaction, so a group may be only a fragment of its pathway. Arrows are two-way because the pipeline did not curate directions.

1. Succinate:CoA ligase (ADP-forming), EC 6.2.1.4, 6.2.1.5
   ADP + phosphate + succinyl-CoA(5-) <=> CoA + succinate(2-) + ATP  (intracellular)
   Genes: sucC or sucD
   KEGG R00405

2. Succinate:(acceptor) oxidoreductase, EC 1.3.5.1, 1.3.99.1
   H(+) + succinate(2-) + FAD <=> H(+) + FADH2 + fumarate(2-)  (intracellular)
   Genes: PISL_RS01285 or PISL_RS03455 or PISL_RS03460 or PISL_RS03465
   KEGG R00408

3. (S)-malate hydro-lyase (fumarate-forming), EC 4.2.1.2
   H2O + fumarate(2-) <=> (S)-malate  (intracellular)
   Genes: PISL_RS04910 or PISL_RS04915
   KEGG R01082

4. (S)-malate:NAD+ oxidoreductase, EC 1.1.1.299, 1.1.1.37, 1.1.1.38
   H(+) + NADH(2-) + oxaloacetate <=> NAD(+) + (S)-malate  (intracellular)
   Genes: mdh or MetaCyc_GC8H_632_MONOMER
   KEGG R00342

5. succinyl-CoA:malate CoA-transferase, EC 2.8.3.-
   succinyl-CoA(5-) + (S)-malate <=> (S)-malyl-CoA + succinate(2-)  (intracellular)
   Genes: sucC or sucD
   KEGG R00406

6. (S)-3-Hydroxybutanoyl-CoA:NAD+ oxidoreductase, EC 1.1.1.157, 1.1.1.211, 1.1.1.35
   H(+) + NADH(2-) + acetoacetyl-CoA(4-) <=> (S)-3-hydroxybutanoyl-CoA(4-) + NAD(+)  (intracellular)
   Genes: PISL_RS07355
   KEGG R01975

7. (S)-3-Hydroxybutanoyl-CoA hydro-lyase, EC 4.2.1.-, 4.2.1.116, 4.2.1.17, 4.2.1.55
   H2O + crotonoyl-CoA(4-) <=> (S)-3-hydroxybutanoyl-CoA(4-)  (intracellular)
   Genes: PISL_RS07355 or MetaCyc_GC8H_1706_MONOMER
   KEGG R03026

8. 5-methyltetrahydrofolate:NAD+ oxidoreductase, EC 1.5.1.20
   H(+) + NADH(2-) + (6R)-5,10-methylenetetrahydrofolate <=> 5-methyltetrahydrofolate(2-) + NAD(+)  (intracellular)
   KEGG R07168

9. isocitrate hydro-lyase (cis-aconitate-forming), EC 4.2.1.3
   H2O + cis-aconitate(3-) <=> isocitrate(3-)  (intracellular)
   Genes: acnA
   KEGG R01900

10. Isocitrate:NADP+ oxidoreductase (decarboxylating), EC 1.1.1.42
   CO(2) + 2-oxoglutarate + NADPH <=> NADP(+) + isocitrate(3-)  (intracellular)
   Genes: PISL_RS08585
   KEGG R00267

11. 5,10-methylenetetrahydrofolate:NADP+ oxidoreductase, EC 1.5.1.5
   (6R)-5,10-methylenetetrahydrofolate + NADP(+) <=> (6R)-5,10-methenyltetrahydrofolate + NADPH  (intracellular)
   Genes: PISL_RS00550 or MetaCyc_GC8H_107_MONOMER
   KEGG R01220

12. 5,10-Methenyltetrahydrofolate 5-hydrolase (decyclizing), EC 3.5.4.9, 6.3.4.3
   H2O + (6R)-5,10-methenyltetrahydrofolate <=> H(+) + 10-formyltetrahydrofolate(2-)  (intracellular)
   Genes: PISL_RS00550 or MetaCyc_GC8H_107_MONOMER
   KEGG R01655

13. Formate:tetrahydrofolate ligase (ADP-forming), EC 3.5.4.9, 6.3.4.3
   ATP + formate + (6S)-5,6,7,8-tetrahydrofolate <=> 10-formyltetrahydrofolate(2-) + ADP + phosphate  (intracellular)
   Genes: purN or MetaCyc_GC8H_107_MONOMER
   KEGG R00943

14. succinate-semialdehyde:NADP+ oxidoreductase (CoA-acylating), EC 1.2.1.76
   H(+) + NADPH + succinyl-CoA(5-) <=> CoA + 4-oxobutanoate + NADP(+)  (intracellular)
   Genes: PISL_RS01295
   KEGG R09280

15. R09281, EC 1.1.1.-, 1.1.1.19, 1.1.1.n11, 1.2.1.-
   H(+) + 4-oxobutanoate + NADPH <=> NADP(+) + 4-hydroxybutyrate  (intracellular)
   Genes: PISL_RS01305 or MetaCyc_GC8H_255_MONOMER
   KEGG R09281

16. 4-hydroxybutyrate:CoA ligase (AMP-forming), EC 6.2.1.-
   diphosphate(3-) + AMP + 4-hydroxybutyryl-CoA(4-) <=> CoA + ATP + 4-hydroxybutyrate  (intracellular)
   Genes: PISL_RS01300
   KEGG R09279

17. propanoyl-CoA:NADP+ 2-oxidoreductase, EC 1.3.1.-, 1.3.1.84
   H(+) + NADPH + acryloyl-CoA(4-) <=> NADP(+) + propionyl-CoA(4-)  (intracellular)
   Genes: PISL_RS09100
   KEGG R00919

18. formate:NADP+ oxidoreductase, EC 1.2.1.2, 1.2.1.43
   formate + NADP(+) <=> CO(2) + NADPH  (intracellular)
   Genes: PISL_RS00820 or PISL_RS10270 or PISL_RS10275 or PISL_RS10280 or MetaCyc_GC8H_2040_MONOMER or MetaCyc_GC8H_2045_MONOMER
   KEGG R00134

19. pyruvate:ferredoxin 2-oxidoreductase (CoA-acetylating), EC 1.2.7.-, 1.2.7.1
   H(+) + CO(2) + reduced ferredoxin + acetyl-CoA(4-) <=> CoA + oxidized ferredoxin + pyruvate  (intracellular)
   Genes: PISL_RS01670 or PISL_RS01675 or PISL_RS01680 or PISL_RS02550 or PISL_RS02555 or PISL_RS02560 or porB or PISL_RS06320 or PISL_RS06325 or PISL_RS06330 or porB or MetaCyc_GC8H_511_MONOMER or MetaCyc_GC8H_512_MONOMER or MetaCyc_GC8H_1259_MONOMER or MetaCyc_GC8H_1260_MONOMER or MetaCyc_GC8H_329_MONOMER
   KEGG R01196

20. 2-oxoglutarate:ferredoxin oxidoreductase (decarboxylating), EC 1.2.7.3
   2 H(+) + CO(2) + 2 reduced ferredoxin + succinyl-CoA(5-) <=> CoA + 2 oxidized ferredoxin + 2-oxoglutarate  (intracellular)
   Genes: PISL_RS06035 or PISL_RS06040
   KEGG R01197

21. carbon-monoxide,water:ferredoxin oxidoreductase, EC 1.2.7.4
   CO(2) + reduced ferredoxin <=> oxidized ferredoxin + H2O + carbon monoxide(1+)  (intracellular)
   Genes: cutA or PISL_RS09160 or PISL_RS09165
   KEGG R07157

22. ATP:pyruvate,water phosphotransferase, EC 2.7.9.2
   H2O + pyruvate + ATP <=> 2 H(+) + AMP + phosphoenolpyruvate + phosphate  (intracellular)
   Genes: ppsA or pyk or MetaCyc_GC8H_1936_MONOMER
   KEGG R00199

23. phosphate:oxaloacetate carboxy-lyase (adding phosphate;phosphoenolpyruvate-forming), EC 4.1.1.31
   H(+) + oxaloacetate + phosphate <=> CO(2) + H2O + phosphoenolpyruvate  (intracellular)
   Genes: ppcA
   KEGG R00345

24. Pyruvate:carbon-dioxide ligase (ADP-forming), EC 6.4.1.1
   pyruvate + ATP + bicarbonate <=> H(+) + oxaloacetate + ADP + phosphate  (intracellular)
   KEGG R00344

25. acetyl-CoA:oxaloacetate C-acetyltransferase [(pro-S)-carboxymethyl-forming, ADP-phosphorylating], EC 2.3.3.8, 4.1.3.6
   CoA + citrate + ATP <=> acetyl-CoA(4-) + oxaloacetate + ADP + phosphate  (intracellular)
   Genes: PISL_RS08680
   KEGG R00352

26. Acetate:CoA ligase (AMP-forming), EC 6.2.1.1
   diphosphate(3-) + AMP + acetyl-CoA(4-) <=> CoA + acetate + ATP  (intracellular)
   Genes: acs or MetaCyc_GC8H_274_MONOMER
   KEGG R00235

27. Acetyl-CoA:acetyl-CoA C-acetyltransferase, EC 2.3.1.16, 2.3.1.9
   CoA + acetoacetyl-CoA(4-) <=> 2 acetyl-CoA(4-)  (intracellular)
   Genes: PISL_RS00160 or PISL_RS06685 or PISL_RS07370
   KEGG R00238

28. 3-hydroxypropionate:NADP+ oxidoreductase, EC 1.1.1.-, 1.1.1.298
   H(+) + 3-oxopropanoate + NADPH <=> NADP(+) + 3-hydroxypropanoate  (intracellular)
   Genes: MetaCyc_GC8H_1561_MONOMER
   KEGG R09289

29. 3-hydroxypropionate:CoA ligase (AMP-forming), EC 6.2.1.36
   diphosphate(3-) + 3-hydroxypropanoyl-CoA(4-) + AMP <=> CoA + ATP + 3-hydroxypropanoate  (intracellular)
   Genes: MetaCyc_GC8H_274_MONOMER
   KEGG R09286

30. citrate hydro-lyase (cis-aconitate-forming), EC 4.2.1.3, 4.2.1.4
   H2O + cis-aconitate(3-) <=> citrate  (intracellular)
   Genes: acnA or MetaCyc_GC8H_1616_MONOMER
   KEGG R01325

31. Vinylacetyl-CoA delta3-delta2-isomerase, EC 5.3.3.3
   crotonoyl-CoA(4-) <=> vinylacetyl-CoA(4-)  (intracellular)
   Genes: PISL_RS01290 or MetaCyc_GC8H_252_MONOMER
   KEGG R03031

32. 4-hydroxybutanoyl-CoA hydro-lyase, EC 4.2.1.120
   H2O + vinylacetyl-CoA(4-) <=> 4-hydroxybutyryl-CoA(4-)  (intracellular)
   Genes: PISL_RS01290 or MetaCyc_GC8H_252_MONOMER
   KEGG R05337

33. 3-Hydroxypropionyl-CoA hydro-lyase, EC 4.2.1.116, 4.2.1.17
   H2O + acryloyl-CoA(4-) <=> 3-hydroxypropanoyl-CoA(4-)  (intracellular)
   Genes: MetaCyc_GC8H_1465_MONOMER
   KEGG R03045

Genes: PISL_RS01670, PISL_RS01675, PISL_RS01680, PISL_RS02550, PISL_RS02555, PISL_RS02560, porB, PISL_RS06320, PISL_RS06325, PISL_RS06330, MetaCyc_GC8H_511_MONOMER, MetaCyc_GC8H_512_MONOMER, MetaCyc_GC8H_1259_MONOMER, MetaCyc_GC8H_1260_MONOMER, MetaCyc_GC8H_329_MONOMER, acs, MetaCyc_GC8H_274_MONOMER, PISL_RS06035, PISL_RS06040, sucC, sucD, PISL_RS04910, PISL_RS04915, acnA, MetaCyc_GC8H_1616_MONOMER, mdh, MetaCyc_GC8H_632_MONOMER, PISL_RS00160, PISL_RS06685, PISL_RS07370, PISL_RS08585, ppcA, ppsA, pyk, MetaCyc_GC8H_1936_MONOMER, PISL_RS01290, MetaCyc_GC8H_252_MONOMER, PISL_RS01285, PISL_RS03455, PISL_RS03460, PISL_RS03465, PISL_RS00550, MetaCyc_GC8H_107_MONOMER, cutA, PISL_RS09160, PISL_RS09165, PISL_RS01295, PISL_RS01305, MetaCyc_GC8H_255_MONOMER, PISL_RS01300, PISL_RS07355, MetaCyc_GC8H_1706_MONOMER, PISL_RS09100, purN, PISL_RS08680, PISL_RS00820, PISL_RS10270, PISL_RS10275, PISL_RS10280, MetaCyc_GC8H_2040_MONOMER, MetaCyc_GC8H_2045_MONOMER, MetaCyc_GC8H_1465_MONOMER, MetaCyc_GC8H_1561_MONOMER